A KEGG organism pathway
Organism: Pseudomonas benzopyrenica (Prokaryotes > Bacteria > other Gammaproteobacteria > Pseudomonas)
Projected from a reference pathway through KEGG orthologs, so not all of it need apply to this organism.
Only part of this genome's gene assignments is listed here. (part 2 of 2)

[Further reactions]
* 3-Methyl-2-oxobutanoic acid <=> 2-Dehydropantoate. 5,10-Methylenetetrahydrofolate + 3-Methyl-2-oxobutanoic acid + H2O <=> Tetrahydrofolate + 2-Dehydropantoate (R01226, EC 2.1.2.11). Catalysed by 3-methyl-2-oxobutanoate hydroxymethyltransferase: panB (V6W80_01990).
* (R)-Pantoate + beta-Alanine <=> Pantothenate. ATP + (R)-Pantoate + beta-Alanine <=> AMP + Diphosphate + Pantothenate (R02473, EC 6.3.2.1). Catalysed by pantoate--beta-alanine ligase: panC (V6W80_01985).
* O-Phospho-L-homoserine <=> L-Threonine. O-Phospho-L-homoserine + H2O <=> L-Threonine + Orthophosphate (R01466, EC 4.2.3.1). Catalysed by threonine synthase: thrC (V6W80_19220).
* delta-Carotene <=> alpha-Carotene (R06962, EC 5.5.1.19). Catalysed by lycopene beta-cyclase: crtY.
* Prephenate <=> L-Arogenate. Oxaloacetate + L-Arogenate <=> L-Aspartate + Prephenate (R01731, EC 2.6.1.57). Catalysed by aromatic-amino-acid transaminase: V6W80_13580.
* L-Arogenate <=> L-Phenylalanine. L-Arogenate <=> L-Phenylalanine + H2O + CO2 (R00691, EC 4.2.1.51). Catalysed by chorismate mutase / prephenate dehydratase: pheA.
* 3-Dehydroshikimate <=> 3,4-Dihydroxybenzoate. 3-Dehydroshikimate <=> 3,4-Dihydroxybenzoate + H2O (R01627, EC 4.2.1.118). Catalysed by 3-dehydroshikimate dehydratase: quiC (V6W80_20415).
* L-Glutamate + L-Cysteine => gamma-L-Glutamyl-L-cysteine. ATP + L-Glutamate + L-Cysteine <=> ADP + Orthophosphate + gamma-L-Glutamyl-L-cysteine (R00894, EC 6.3.2.2). Catalysed by glutamate---cysteine ligase: gshA (V6W80_21920).
* L-Histidine => Hercynine. L-Histidine + 3 S-Adenosyl-L-methionine + H+ <=> Hercynine + 3 S-Adenosyl-L-homocysteine (R01169, EC 2.1.1.44). Catalysed by L-histidine Nalpha-methyltransferase: egtD (V6W80_14130).
* trans,trans-Farnesyl diphosphate <=> di-trans,poly-cis-Undecaprenyl diphosphate. trans,trans-Farnesyl diphosphate + 8 Isopentenyl diphosphate <=> di-trans,poly-cis-Undecaprenyl diphosphate + 8 Diphosphate (R06447, EC 2.5.1.31). Catalysed by undecaprenyl diphosphate synthase: uppS (V6W80_06200).
* Acyl-carrier protein + Malonyl-CoA <=> Malonyl-[acyl-carrier protein]. Malonyl-CoA + Acyl-carrier protein <=> CoA + Malonyl-[acyl-carrier protein] (R01626, EC 2.3.1.39). Catalysed by [acyl-carrier-protein] S-malonyltransferase: fabD (V6W80_16955).
* Acetyl-CoA <=> Malonyl-CoA. ATP + Acetyl-CoA + HCO3- <=> ADP + Orthophosphate + Malonyl-CoA (R00742, EC 6.4.1.2). Catalysed by acetyl-CoA carboxylase carboxyl transferase subunit beta: accD (V6W80_13025).
* Acetaldehyde <=> Acetate. Acetaldehyde + NAD+ + H2O <=> Acetate + NADH + H+ (R00710, EC 1.2.1.3). Catalysed by aldehyde dehydrogenase (NAD+): V6W80_12930.
* Acetate <=> Acetyl-CoA. ATP + Acetate + CoA <=> AMP + Diphosphate + Acetyl-CoA (R00235, EC 6.2.1.1). Catalysed by acetyl-CoA synthetase: acs (V6W80_05745).
* Propanoyl-CoA + Acetyl-CoA <=> 2-Methylacetoacetyl-CoA. Propanoyl-CoA + Acetyl-CoA <=> CoA + 2-Methylacetoacetyl-CoA (R00927, EC 2.3.1.16). Catalysed by acetyl-CoA acyltransferase: fadA.
* cis-beta-D-Glucosyl-2-hydroxycinnamate <=> cis-2-Hydroxycinnamate. cis-beta-D-Glucosyl-2-hydroxycinnamate + H2O <=> cis-2-Hydroxycinnamate + D-Glucose (R04998, EC 3.2.1.21). Catalysed by beta-glucosidase: bglX (V6W80_05590).
* Acetaldehyde <=> Acetate. Acetaldehyde + NADP+ + H2O <=> Acetate + NADPH + H+ (R00711, EC 1.2.1.-). Catalysed by aldehyde dehydrogenase: V6W80_21470.
* Malonyl-CoA <=> Dodecanoyl-[acyl-carrier protein]. Malonyl-CoA + Acetyl-CoA <=> Dodecanoyl-[acyl-carrier protein] (R11671). Catalysed by 3-oxoacyl-[acyl-carrier protein] reductase: V6W80_10715, V6W80_20445, fabG (V6W80_20805); enoyl-[acyl-carrier protein] reductase I: fabI (V6W80_10970); [acyl-carrier-protein] S-malonyltransferase: fabD.
* 4-Hydroxybenzoyl-CoA <=> 4-Hydroxybenzoate. 4-Hydroxybenzoyl-CoA + H2O <=> 4-Hydroxybenzoate + CoA (R01301, EC 3.1.2.23). Catalysed by 4-hydroxybenzoyl-CoA thioesterase: ybgC (V6W80_15635).
* Pyruvate <=> Acetyl-CoA. Pyruvate + CoA + NAD+ <=> Acetyl-CoA + CO2 + NADH + H+ (R00209, EC 1.2.1.104). Catalysed by pyruvate dehydrogenase E1 component: aceE (V6W80_04245); pyruvate dehydrogenase E2 component (dihydrolipoyllysine-residue acetyltransferase): V6W80_12575.
* 4-Coumarate <=> 4-Hydroxystyrene. 4-Coumarate <=> 4-Hydroxystyrene + CO2 (R02952, EC 4.1.1.102). Catalysed by flavin prenyltransferase: ubiX.
* Sinapyl alcohol <=> Syringyl lignin (R03919, EC 1.11.1.21). Catalysed by catalase-peroxidase: katG (V6W80_18245).
* Dopamine <=> 3,4-Dihydroxyphenylacetaldehyde. Dopamine + H2O + Oxygen <=> 3,4-Dihydroxyphenylacetaldehyde + Ammonia + Hydrogen peroxide (R04300, EC 1.4.3.4). Catalysed by monoamine oxidase: V6W80_03450.
* L-Tyrosine <=> 3-(4-Hydroxyphenyl)pyruvate. L-Tyrosine + 2-Oxoglutarate <=> 3-(4-Hydroxyphenyl)pyruvate + L-Glutamate (R00734, EC 2.6.1.57, 2.6.1.9). Catalysed by histidinol-phosphate aminotransferase: hisC; aromatic-amino-acid transaminase: V6W80_13580.
* Coniferyl alcohol <=> Guaiacyl lignin (R02596, EC 1.11.1.21). Catalysed by catalase-peroxidase: katG.
* 4-Coumaryl alcohol <=> p-Hydroxyphenyl lignin (R04007, EC 1.11.1.21). Catalysed by catalase-peroxidase: katG.
* all-trans-Neurosporene <=> beta-Zeacarotene (R04801, EC 5.5.1.19). Catalysed by lycopene beta-cyclase: crtY.
* Dimethylallyl diphosphate <=> tRNA containing 6-isopentenyladenosine. Dimethylallyl diphosphate + tRNA adenine <=> Diphosphate + tRNA containing 6-isopentenyladenosine (R01122, EC 2.5.1.75). Catalysed by tRNA dimethylallyltransferase: miaA (V6W80_21300).
* Dimethylallyl diphosphate <=> 1-Hydroxy-2-methyl-2-butenyl 4-diphosphate. Dimethylallyl diphosphate + 2 Oxidized ferredoxin + H2O <=> 1-Hydroxy-2-methyl-2-butenyl 4-diphosphate + 2 Reduced ferredoxin + 2 H+ (R08210, EC 1.17.7.4). Catalysed by 4-hydroxy-3-methylbut-2-en-1-yl diphosphate reductase: ispH.
* Menaquinone <=> Menaquinol. Menaquinone + H+ + NADH <=> Menaquinol + NAD+ (R02964, EC 1.6.5.2). Catalysed by NAD(P)H dehydrogenase (quinone): wrbA (V6W80_06760).
* (2S,3S)-2,3-Dihydro-2,3-dihydroxybenzoate <=> 2,3-Dihydroxybenzoate. (2S,3S)-2,3-Dihydro-2,3-dihydroxybenzoate + NAD+ <=> 2,3-Dihydroxybenzoate + NADH + H+ (R01505, EC 1.3.1.28). Catalysed by 2,3-dihydro-2,3-dihydroxybenzoate dehydrogenase: dhbA (V6W80_14770).
* Phylloquinol <=> Phylloquinone. Phylloquinone + NADH + H+ <=> Phylloquinol + NAD+ (R03816, EC 1.6.5.2). Catalysed by NAD(P)H dehydrogenase (quinone): wrbA.
* 2-Oxoglutarate <=> Succinyl-CoA. 2-Oxoglutarate + CoA + NAD+ <=> Succinyl-CoA + CO2 + NADH + H+ (R08549, EC 1.2.1.105). Catalysed by 2-oxoglutarate dehydrogenase E2 component (dihydrolipoamide succinyltransferase): odhB (V6W80_07045).
* L-Glutamate <=> 2-Oxoglutarate. 2 L-Glutamate + NADP+ <=> L-Glutamine + 2-Oxoglutarate + NADPH + H+ (R00114, EC 1.4.1.13). Catalysed by glutamate synthase (NADPH) large chain: gltB (V6W80_03150).
* L-Glutamate <=> L-Glutamyl 5-phosphate. ATP + L-Glutamate <=> ADP + L-Glutamyl 5-phosphate (R00239, EC 2.7.2.11). Catalysed by glutamate 5-kinase: proB (V6W80_19600).
* L-Glutamate <=> N-Acetyl-L-glutamate. Acetyl-CoA + L-Glutamate <=> CoA + N-Acetyl-L-glutamate (R00259, EC 2.3.1.1). Catalysed by amino-acid N-acetyltransferase: argA (V6W80_21925).
* N-Acetyl-L-glutamate <=> N-Acetyl-L-glutamate 5-phosphate. ATP + N-Acetyl-L-glutamate <=> ADP + N-Acetyl-L-glutamate 5-phosphate (R02649, EC 2.7.2.8). Catalysed by acetylglutamate kinase: argB (V6W80_23325).
* Uroporphyrinogen I <=> Coproporphyrinogen I. Uroporphyrinogen I <=> Coproporphyrinogen I + 4 CO2 (R04972, EC 4.1.1.37). Catalysed by uroporphyrinogen decarboxylase: hemE.
* Heme <=> Heme O. Heme + H2O + trans,trans-Farnesyl diphosphate <=> Heme O + Diphosphate (R07411, EC 2.5.1.141). Catalysed by heme o synthase: cyoE (V6W80_19445).
* L-Serine <=> Pyruvate. L-Serine <=> Pyruvate + Ammonia (R00220, EC 4.3.1.19). Catalysed by threonine dehydratase: ilvA (V6W80_20830), ilvA (V6W80_21505).
* L-Serine <=> O-Phospho-L-serine. O-Phospho-L-serine + H2O <=> L-Serine + Orthophosphate (R00582, EC 3.1.3.3). Catalysed by phosphoserine phosphatase: serB (V6W80_21400).
* O-Phospho-L-serine <=> 3-Phosphonooxypyruvate. O-Phospho-L-serine + 2-Oxoglutarate <=> 3-Phosphonooxypyruvate + L-Glutamate (R04173, EC 2.6.1.52). Catalysed by phosphoserine aminotransferase: serC (V6W80_16325).
* L-Homocysteine <=> L-Methionine. 5-Methyltetrahydrofolate + L-Homocysteine <=> Tetrahydrofolate + L-Methionine (R00946, EC 2.1.1.13). Catalysed by 5-methyltetrahydrofolate--homocysteine methyltransferase: metH (V6W80_11375).
* 2-(2'-Methylthio)ethylmalic acid <=> 3-(2'-Methylthio)ethylmalic acid (R08620, EC 4.2.1.170). Catalysed by 3-isopropylmalate/(R)-2-methylmalate dehydratase large subunit: leuC.
* 2-Phospho-D-glycerate <=> Phosphoenolpyruvate. 2-Phospho-D-glycerate <=> Phosphoenolpyruvate + H2O (R00658, EC 4.2.1.11). Catalysed by enolase 1/2/3: eno (V6W80_06280).
* 2-Phospho-D-glycerate <=> 3-Phospho-D-glycerate (R01518, EC 5.4.2.11). Catalysed by 2,3-bisphosphoglycerate-dependent phosphoglycerate mutase: gpmA (V6W80_22820).
* Ammonia <=> L-Glutamine. L-Glutamine + H2O <=> L-Glutamate + Ammonia (R00256, EC 3.5.1.2, 6.3.5.5). Catalysed by glutaminase: glsB (V6W80_03640); carbamoyl-phosphate synthase large subunit: carB; carbamoyl-phosphate synthase small subunit: carA.
* L-Proline <=> (S)-1-Pyrroline-5-carboxylate. L-Proline + NAD+ <=> (S)-1-Pyrroline-5-carboxylate + NADH + H+ (R01248, EC 1.5.1.2). Catalysed by pyrroline-5-carboxylate reductase: proC (V6W80_03320).
* L-Proline <=> (S)-1-Pyrroline-5-carboxylate. L-Proline + NADP+ <=> (S)-1-Pyrroline-5-carboxylate + NADPH + H+ (R01251, EC 1.5.1.2). Catalysed by pyrroline-5-carboxylate reductase: proC.
* L-Proline <=> (S)-1-Pyrroline-5-carboxylate. L-Proline + Quinone <=> (S)-1-Pyrroline-5-carboxylate + Hydroquinone (R01253, EC 1.5.5.2). Catalysed by RHH-type transcriptional regulator, proline utilization regulon repressor / proline dehydrogenase / delta 1-pyrroline-5-carboxylate dehydrogenase: putA (V6W80_22200).
* ATP + Glycerol <=> ADP + sn-Glycerol 3-phosphate (R00847, EC 2.7.1.30). Catalysed by glycerol kinase: glpK (V6W80_08315).
* Links D-Glyceraldehyde and D-Glycerate. D-Glyceraldehyde + NAD+ + H2O <=> D-Glycerate + NADH + H+ (R01752, EC 1.2.1.3). Catalysed by aldehyde dehydrogenase (NAD+): V6W80_12930.
* CDP-diacylglycerol <=> Phosphatidylserine. CDP-diacylglycerol + L-Serine <=> CMP + Phosphatidylserine (R01800, EC 2.7.8.8). Catalysed by CDP-diacylglycerol---serine O-phosphatidyltransferase: pssA (V6W80_02105).
* Phosphatidylserine <=> Phosphatidylethanolamine. Phosphatidylserine <=> Phosphatidylethanolamine + CO2 (R02055, EC 4.1.1.65). Catalysed by phosphatidylserine decarboxylase: asd (V6W80_21385).
* Phosphatidylethanolamine <=> Phosphatidyl-N-methylethanolamine. S-Adenosyl-L-methionine + Phosphatidylethanolamine <=> S-Adenosyl-L-homocysteine + Phosphatidyl-N-methylethanolamine (R02056, EC 2.1.1.17). Catalysed by phosphatidylethanolamine/phosphatidyl-N-methylethanolamine N-methyltransferase: V6W80_20665.
* Phosphatidyl-N-methylethanolamine <=> Phosphatidyl-N-dimethylethanolamine. S-Adenosyl-L-methionine + Phosphatidyl-N-methylethanolamine <=> S-Adenosyl-L-homocysteine + Phosphatidyl-N-dimethylethanolamine (R03424, EC 2.1.1.71). Catalysed by phosphatidylethanolamine/phosphatidyl-N-methylethanolamine N-methyltransferase: V6W80_20665.
* Phosphatidyl-N-dimethylethanolamine <=> Phosphatidylcholine. S-Adenosyl-L-methionine + Phosphatidyl-N-dimethylethanolamine <=> S-Adenosyl-L-homocysteine + Phosphatidylcholine (R01320, EC 2.1.1.71). Catalysed by phosphatidylethanolamine/phosphatidyl-N-methylethanolamine N-methyltransferase: V6W80_20665.
* ADP <=> ATP. ATP + NDP <=> ADP + Nucleoside triphosphate (R00331, EC 2.7.4.6). Catalysed by nucleoside-diphosphate kinase: ndk (V6W80_17965).
* N-Acetyl-L-glutamate 5-semialdehyde <=> N-Acetyl-L-glutamate 5-phosphate. N-Acetyl-L-glutamate 5-semialdehyde + Orthophosphate + NADP+ <=> N-Acetyl-L-glutamate 5-phosphate + NADPH + H+ (R03443, EC 1.2.1.38). Catalysed by N-acetyl-gamma-glutamyl-phosphate reductase: argC (V6W80_23210).
* S-Adenosylmethioninamine + Putrescine <=> Spermidine. S-Adenosylmethioninamine + Putrescine <=> 5'-Methylthioadenosine + Spermidine (R01920, EC 2.5.1.16). Catalysed by spermidine synthase: speE (V6W80_14575).
* sn-Glycerol 3-phosphate <=> Glycerone phosphate. sn-Glycerol 3-phosphate + FAD <=> Glycerone phosphate + FADH2 (R00848, EC 1.1.5.3). Catalysed by glycerol-3-phosphate dehydrogenase: glpD (V6W80_08305).
* sn-Glycerol 3-phosphate <=> 1-Acyl-sn-glycerol 3-phosphate. sn-Glycerol 3-phosphate + Acyl-CoA <=> 1-Acyl-sn-glycerol 3-phosphate + CoA (R00851, EC 2.3.1.15). Catalysed by glycerol-3-phosphate O-acyltransferase: plsB (V6W80_05030).
* sn-Glycerol 3-phosphate <=> 1-Acyl-sn-glycerol 3-phosphate. Acyl phosphate + sn-Glycerol 3-phosphate <=> 1-Acyl-sn-glycerol 3-phosphate + Orthophosphate (R12241, EC 2.3.1.275). Catalysed by acyl phosphate:glycerol-3-phosphate acyltransferase: plsY (V6W80_01810).
* D-Ribulose 5-phosphate <=> D-Xylulose 5-phosphate (R01529, EC 5.1.3.1). Catalysed by ribulose-phosphate 3-epimerase: rpe (V6W80_01900).
* 2-Polyprenyl-6-methoxyphenol <=> 2-Polyprenyl-6-methoxy-1,4-benzoquinone. 2-Polyprenyl-6-methoxyphenol + Oxygen <=> 2-Polyprenyl-6-methoxy-1,4-benzoquinone + H2O (R08773, EC 1.14.13.-). Catalysed by 2-octaprenyl-6-methoxyphenol hydroxylase: ubiH.
* 2-Polyprenyl-6-methoxy-1,4-benzoquinone <=> 2-Polyprenyl-3-methyl-6-methoxy-1,4-benzoquinone. 2-Polyprenyl-6-methoxy-1,4-benzoquinone + S-Adenosyl-L-methionine <=> 2-Polyprenyl-3-methyl-6-methoxy-1,4-benzoquinone + S-Adenosyl-L-homocysteine (R08774). Catalysed by demethylmenaquinone methyltransferase / 2-methoxy-6-polyprenyl-1,4-benzoquinol methylase: ubiE.
* D-Fructose 1,6-bisphosphate <=> Glycerone phosphate + D-Glyceraldehyde 3-phosphate (R01068, EC 4.1.2.13). Catalysed by fructose-bisphosphate aldolase, class II: fba (V6W80_22030).
* D-Glyceraldehyde 3-phosphate <=> Glycerone phosphate (R01015, EC 5.3.1.1). Catalysed by triosephosphate isomerase (TIM): tpiA (V6W80_02250).
* D-Glyceraldehyde 3-phosphate <=> 3-Phospho-D-glyceroyl phosphate. D-Glyceraldehyde 3-phosphate + Orthophosphate + NAD+ <=> 3-Phospho-D-glyceroyl phosphate + NADH + H+ (R01061, EC 1.2.1.12). Catalysed by glyceraldehyde 3-phosphate dehydrogenase (phosphorylating): V6W80_18120.
* D-Glyceraldehyde 3-phosphate + D-Fructose 6-phosphate <=> D-Erythrose 4-phosphate + D-Xylulose 5-phosphate. D-Fructose 6-phosphate + D-Glyceraldehyde 3-phosphate <=> D-Erythrose 4-phosphate + D-Xylulose 5-phosphate (R01067, EC 2.2.1.1). Catalysed by transketolase: V6W80_00355, V6W80_00360.
* D-Glyceraldehyde 3-phosphate + Sedoheptulose 7-phosphate <=> D-Xylulose 5-phosphate + D-Ribose 5-phosphate. Sedoheptulose 7-phosphate + D-Glyceraldehyde 3-phosphate <=> D-Ribose 5-phosphate + D-Xylulose 5-phosphate (R01641, EC 2.2.1.1). Catalysed by transketolase: V6W80_00355, V6W80_00360.
* D-Ribose 5-phosphate <=> 5-Phospho-alpha-D-ribose 1-diphosphate. ATP + D-Ribose 5-phosphate <=> AMP + 5-Phospho-alpha-D-ribose 1-diphosphate (R01049, EC 2.7.6.1). Catalysed by ribose-phosphate pyrophosphokinase: V6W80_02760.
* D-Ribose 5-phosphate <=> D-Ribulose 5-phosphate (R01056, EC 5.3.1.6). Catalysed by ribose 5-phosphate isomerase A: rpiA (V6W80_20835).
* D-Glyceraldehyde 3-phosphate + Sedoheptulose 7-phosphate <=> D-Erythrose 4-phosphate + D-Fructose 6-phosphate. Sedoheptulose 7-phosphate + D-Glyceraldehyde 3-phosphate <=> D-Erythrose 4-phosphate + D-Fructose 6-phosphate (R08575, EC 2.2.1.2). Catalysed by transaldolase: tal (V6W80_11310); transaldolase / glucose-6-phosphate isomerase: V6W80_16125.
* L-2-Aminoadipate <=> 2-Oxoadipate. L-2-Aminoadipate + 2-Oxoglutarate <=> 2-Oxoadipate + L-Glutamate (R01939, EC 2.6.1.39). Catalysed by 2-aminoadipate transaminase: V6W80_11960.
* 2-Oxoadipate <=> Glutaryl-CoA. 2-Oxoadipate + CoA + NAD+ <=> Glutaryl-CoA + CO2 + NADH + H+ (R01933, EC 1.2.1.-). Catalysed by 2-oxoglutarate dehydrogenase E2 component (dihydrolipoamide succinyltransferase): odhB.
* Indole <=> L-Tryptophan. L-Serine + Indole <=> L-Tryptophan + H2O (R00674, EC 4.2.1.20). Catalysed by tryptophan synthase alpha chain: trpA.
* S-Adenosyl-L-methionine <=> S-Adenosylmethioninamine. S-Adenosyl-L-methionine + H+ <=> S-Adenosylmethioninamine + CO2 (R00178, EC 4.1.1.50). Catalysed by S-adenosylmethionine decarboxylase: speD (V6W80_01945).
* L-Arginine <=> Agmatine. L-Arginine <=> Agmatine + CO2 (R00566, EC 4.1.1.19). Catalysed by arginine decarboxylase: speA (V6W80_02965).
* Agmatine <=> N-Carbamoylputrescine. Agmatine + H2O <=> N-Carbamoylputrescine + Ammonia (R01416, EC 3.5.3.12). Catalysed by agmatine deiminase: aguA (V6W80_19730).
* (S)-Malate <=> Oxaloacetate. (S)-Malate + Quinone <=> Oxaloacetate + Hydroquinone (R00361, EC 1.1.5.4). Catalysed by malate dehydrogenase (quinone): mqo (V6W80_04950), mqo (V6W80_11855), mqo (V6W80_17420).
* D-Glucose 1-phosphate <=> alpha-D-Glucose 6-phosphate (R00959, EC 5.4.2.2). Catalysed by phosphoglucomutase: pgm (V6W80_05345); phosphomannomutase / phosphoglucomutase: algC.
* alpha-D-Glucose 6-phosphate <=> beta-D-Glucose 6-phosphate (R02739, EC 5.1.3.15, 5.3.1.9). Catalysed by glucose-6-phosphate 1-epimerase: V6W80_23555; glucose-6-phosphate isomerase: pgi (V6W80_01980); transaldolase / glucose-6-phosphate isomerase: V6W80_16125.
* beta-D-Glucose 6-phosphate <=> D-Glucono-1,5-lactone 6-phosphate. beta-D-Glucose 6-phosphate + NADP+ <=> D-Glucono-1,5-lactone 6-phosphate + NADPH + H+ (R02736, EC 1.1.1.363, 1.1.1.49). Catalysed by glucose-6-phosphate 1-dehydrogenase: zwf (V6W80_12005), zwf (V6W80_16115).
* D-Glucono-1,5-lactone 6-phosphate <=> 6-Phospho-D-gluconate. D-Glucono-1,5-lactone 6-phosphate + H2O <=> 6-Phospho-D-gluconate (R02035, EC 3.1.1.31). Catalysed by 6-phosphogluconolactonase: pgl (V6W80_12000).
* 6-Phospho-D-gluconate <=> D-Ribulose 5-phosphate. 6-Phospho-D-gluconate + NADP+ <=> D-Ribulose 5-phosphate + CO2 + NADPH + H+ (R01528, EC 1.1.1.44). Catalysed by 6-phosphogluconate dehydrogenase: gnd (V6W80_16120).
* 6-Phospho-D-gluconate <=> D-Ribulose 5-phosphate. 6-Phospho-D-gluconate + NAD+ <=> D-Ribulose 5-phosphate + CO2 + NADH + H+ (R10221, EC 1.1.1.343). Catalysed by 6-phosphogluconate dehydrogenase: gnd.
* beta-D-Glucose 6-phosphate <=> D-Glucono-1,5-lactone 6-phosphate. beta-D-Glucose 6-phosphate + NAD+ <=> D-Glucono-1,5-lactone 6-phosphate + NADH + H+ (R10907, EC 1.1.1.363). Catalysed by glucose-6-phosphate 1-dehydrogenase: zwf.
* alpha-D-Glucose 6-phosphate <=> beta-D-Fructose 6-phosphate (R02740, EC 5.3.1.9). Catalysed by glucose-6-phosphate isomerase: pgi; transaldolase / glucose-6-phosphate isomerase: V6W80_16125.
* alpha-D-Glucose 6-phosphate <=> D-Fructose 6-phosphate (R13199, EC 5.3.1.9). Catalysed by glucose-6-phosphate isomerase: pgi; transaldolase / glucose-6-phosphate isomerase: V6W80_16125.
* D-Glucose 1-phosphate <=> D-Glucose 6-phosphate (R08639, EC 5.4.2.2). Catalysed by phosphoglucomutase: pgm; phosphomannomutase / phosphoglucomutase: algC.
* D-Glucose 6-phosphate <=> D-Fructose 6-phosphate (R00771, EC 5.3.1.9). Catalysed by glucose-6-phosphate isomerase: pgi; transaldolase / glucose-6-phosphate isomerase: V6W80_16125.
* Starch <=> D-Glucose 1-phosphate. Starch + Orthophosphate <=> Amylose + D-Glucose 1-phosphate (R02111, EC 2.4.1.1). Catalysed by glycogen phosphorylase: V6W80_18590; 4-alpha-glucanotransferase: malQ (V6W80_10370).
* Starch <=> Maltose + Dextrin. Starch <=> Dextrin + Maltose (R02112, EC 3.2.1.1). Catalysed by maltose alpha-D-glucosyltransferase / alpha-amylase: treS (V6W80_10325).
* Maltodextrin <=> Maltose. Maltodextrin + H2O <=> Maltose (R11262, EC 3.2.1.1). Catalysed by maltose alpha-D-glucosyltransferase / alpha-amylase: treS.
* alpha,alpha-Trehalose <=> D-Glucose. alpha,alpha-Trehalose + H2O <=> 2 D-Glucose (R00010, EC 3.2.1.28). Catalysed by alpha,alpha-trehalase: treA (V6W80_04925).
* Succinate <=> Succinyl-CoA. ATP + Succinate + CoA <=> ADP + Orthophosphate + Succinyl-CoA (R00405, EC 6.2.1.5). Catalysed by succinyl-CoA synthetase alpha subunit: sucD (V6W80_07060); succinyl-CoA synthetase beta subunit: sucC (V6W80_07055).
* Succinate <=> Fumarate. Quinone + Succinate <=> Hydroquinone + Fumarate (R02164, EC 1.3.5.1). Catalysed by succinate dehydrogenase flavoprotein subunit: sdhA (V6W80_07030); succinate dehydrogenase iron-sulfur subunit: V6W80_07035; succinate dehydrogenase cytochrome b subunit: sdhC (V6W80_07020); succinate dehydrogenase membrane anchor subunit: sdhD (V6W80_07025).
* L-Threonine <=> 2-Oxobutanoate. L-Threonine <=> 2-Oxobutanoate + Ammonia (R00996, EC 4.3.1.19). Catalysed by threonine dehydratase: ilvA.
* Aminofructose 6-phosphate <=> Iminoerythrose 4-phosphate. Aminofructose 6-phosphate + D-Ribose 5-phosphate <=> Iminoerythrose 4-phosphate + Sedoheptulose 7-phosphate (R06590, EC 2.2.1.1). Catalysed by transketolase: V6W80_00355, V6W80_00360.
* AMP <=> ADP. ATP + AMP <=> 2 ADP (R00127, EC 2.7.4.3). Catalysed by adenylate kinase: adk (V6W80_04380).
* IMP <=> 1-(5'-Phosphoribosyl)-5-formamido-4-imidazolecarboxamide. IMP + H2O <=> 1-(5'-Phosphoribosyl)-5-formamido-4-imidazolecarboxamide (R01127, EC 3.5.4.10). Catalysed by phosphoribosylaminoimidazolecarboxamide formyltransferase / IMP cyclohydrolase: purH (V6W80_02900).
* IMP <=> Xanthosine 5'-phosphate. IMP + NAD+ + H2O <=> Xanthosine 5'-phosphate + NADH + H+ (R01130, EC 1.1.1.205). Catalysed by IMP dehydrogenase: guaB (V6W80_17665).
* Xanthosine 5'-phosphate <=> Xanthosine. Xanthosine 5'-phosphate + H2O <=> Xanthosine + Orthophosphate (R02719, EC 3.1.3.5). Catalysed by 5'/3'-nucleotidase: surE (V6W80_06320).
* Sulfate <=> Adenylyl sulfate. ATP + Sulfate <=> Diphosphate + Adenylyl sulfate (R00529, EC 2.7.7.4). Catalysed by bifunctional enzyme CysN/CysC: cysN (V6W80_06150); sulfate adenylyltransferase subunit 2: cysD (V6W80_06145).
* L-Asparagine <=> L-Aspartate. ATP + L-Aspartate + L-Glutamine + H2O <=> AMP + Diphosphate + L-Asparagine + L-Glutamate (R00578, EC 6.3.5.4). Catalysed by asparagine synthase (glutamine-hydrolysing): V6W80_08290.
* N-Acetylornithine <=> L-Ornithine. N-Acetylornithine + H2O <=> Acetate + L-Ornithine (R00669, EC 3.5.1.16). Catalysed by acetylornithine deacetylase: argE (V6W80_10580), argE (V6W80_21930).
* Ethanol <=> Acetaldehyde. Ethanol + NAD+ <=> Acetaldehyde + NADH + H+ (R00754, EC 1.1.1.1). Catalysed by alcohol dehydrogenase: V6W80_20200; S-(hydroxymethyl)glutathione dehydrogenase / alcohol dehydrogenase: V6W80_06300; alcohol dehydrogenase, propanol-preferring: adhP (V6W80_21475).
* 5-Phosphoribosylamine <=> 5-Phospho-alpha-D-ribose 1-diphosphate. 5-Phosphoribosylamine + Diphosphate + L-Glutamate <=> L-Glutamine + 5-Phospho-alpha-D-ribose 1-diphosphate + H2O (R01072, EC 2.4.2.14). Catalysed by amidophosphoribosyltransferase: purF (V6W80_13005).
* alpha-D-Glucose <=> beta-D-Glucose (R01602, EC 5.1.3.3). Catalysed by aldose 1-epimerase: V6W80_16710.
* (S)-3-Hydroxybutanoyl-CoA <=> Acetoacetyl-CoA. (S)-3-Hydroxybutanoyl-CoA + NAD+ <=> Acetoacetyl-CoA + NADH + H+ (R01975, EC 1.1.1.35). Catalysed by 3-hydroxyacyl-CoA dehydrogenase / enoyl-CoA hydratase / 3-hydroxybutyryl-CoA epimerase / enoyl-CoA isomerase: fadB (V6W80_18180).
* Prunasin <=> Mandelonitrile. Prunasin + H2O <=> Mandelonitrile + D-Glucose (R02558, EC 3.2.1.21). Catalysed by beta-glucosidase: bglX.
* Prunasin <=> Amygdalin. Prunasin + D-Glucose <=> Amygdalin + H2O (R02985, EC 3.2.1.21). Catalysed by beta-glucosidase: bglX.
* (S)-3-Hydroxybutanoyl-CoA <=> Crotonoyl-CoA. (S)-3-Hydroxybutanoyl-CoA <=> Crotonoyl-CoA + H2O (R03026, EC 4.2.1.17). Catalysed by 3-hydroxyacyl-CoA dehydrogenase / enoyl-CoA hydratase / 3-hydroxybutyryl-CoA epimerase / enoyl-CoA isomerase: fadB.
* Links (S)-2-Methylbutanoyl-CoA and CoA. (S)-2-Methylbutanoyl-CoA + Enzyme N6-(dihydrolipoyl)lysine <=> CoA + [Dihydrolipoyllysine-residue (2-methylpropanoyl)transferase] S-(2-methylbutanoyl)dihydrolipoyllysine (R03174, EC 2.3.1.168). Catalysed by 2-oxoisovalerate dehydrogenase E2 component (dihydrolipoyl transacylase): V6W80_08995.
* 5-Phosphoribosylamine <=> 5'-Phosphoribosylglycinamide. ATP + 5-Phosphoribosylamine + Glycine <=> ADP + Orthophosphate + 5'-Phosphoribosylglycinamide (R04144, EC 6.3.4.13). Catalysed by phosphoribosylamine---glycine ligase: purD (V6W80_02895).
* 5'-Phosphoribosylglycinamide <=> 5'-Phosphoribosyl-N-formylglycinamide. 10-Formyltetrahydrofolate + 5'-Phosphoribosylglycinamide <=> Tetrahydrofolate + 5'-Phosphoribosyl-N-formylglycinamide (R04325, EC 2.1.2.2). Catalysed by phosphoribosylglycinamide formyltransferase 1: purN (V6W80_06740).
* 5'-Phosphoribosyl-N-formylglycinamide <=> 2-(Formamido)-N1-(5'-phosphoribosyl)acetamidine. ATP + 5'-Phosphoribosyl-N-formylglycinamide + L-Glutamine + H2O <=> ADP + Orthophosphate + 2-(Formamido)-N1-(5'-phosphoribosyl)acetamidine + L-Glutamate (R04463, EC 6.3.5.3). Catalysed by phosphoribosylformylglycinamidine synthase: purL (V6W80_05065).
* 2-(Formamido)-N1-(5'-phosphoribosyl)acetamidine <=> Aminoimidazole ribotide. ATP + 2-(Formamido)-N1-(5'-phosphoribosyl)acetamidine <=> ADP + Orthophosphate + Aminoimidazole ribotide (R04208, EC 6.3.3.1). Catalysed by phosphoribosylformylglycinamidine cyclo-ligase: purM (V6W80_06745).
* 5-Carboxyamino-1-(5-phospho-D-ribosyl)imidazole <=> 1-(5-Phospho-D-ribosyl)-5-amino-4-imidazolecarboxylate (R07405, EC 5.4.99.18). Catalysed by 5-(carboxyamino)imidazole ribonucleotide mutase: purE (V6W80_23470).
* 1-(5-Phospho-D-ribosyl)-5-amino-4-imidazolecarboxylate <=> 1-(5'-Phosphoribosyl)-5-amino-4-(N-succinocarboxamide)-imidazole. ATP + 1-(5-Phospho-D-ribosyl)-5-amino-4-imidazolecarboxylate + L-Aspartate <=> ADP + Orthophosphate + 1-(5'-Phosphoribosyl)-5-amino-4-(N-succinocarboxamide)-imidazole (R04591, EC 6.3.2.6). Catalysed by phosphoribosylaminoimidazole-succinocarboxamide synthase: purC (V6W80_08470).
* 1-(5'-Phosphoribosyl)-5-amino-4-(N-succinocarboxamide)-imidazole <=> 1-(5'-Phosphoribosyl)-5-amino-4-imidazolecarboxamide. 1-(5'-Phosphoribosyl)-5-amino-4-(N-succinocarboxamide)-imidazole <=> Fumarate + 1-(5'-Phosphoribosyl)-5-amino-4-imidazolecarboxamide (R04559, EC 4.3.2.2). Catalysed by adenylosuccinate lyase: purB (V6W80_13930).
* 1-(5'-Phosphoribosyl)-5-amino-4-imidazolecarboxamide <=> 1-(5'-Phosphoribosyl)-5-formamido-4-imidazolecarboxamide. 10-Formyltetrahydrofolate + 1-(5'-Phosphoribosyl)-5-amino-4-imidazolecarboxamide <=> Tetrahydrofolate + 1-(5'-Phosphoribosyl)-5-formamido-4-imidazolecarboxamide (R04560, EC 2.1.2.3). Catalysed by phosphoribosylaminoimidazolecarboxamide formyltransferase / IMP cyclohydrolase: purH.
* (2S,3S)-3-Hydroxy-2-methylbutanoyl-CoA <=> 2-Methylacetoacetyl-CoA. (2S,3S)-3-Hydroxy-2-methylbutanoyl-CoA + NAD+ <=> 2-Methylacetoacetyl-CoA + NADH + H+ (R04203, EC 1.1.1.35). Catalysed by 3-hydroxyacyl-CoA dehydrogenase / enoyl-CoA hydratase / 3-hydroxybutyryl-CoA epimerase / enoyl-CoA isomerase: fadB.
* (2S,3S)-3-Hydroxy-2-methylbutanoyl-CoA <=> 2-Methylbut-2-enoyl-CoA. (2S,3S)-3-Hydroxy-2-methylbutanoyl-CoA <=> 2-Methylbut-2-enoyl-CoA + H2O (R04204, EC 4.2.1.17). Catalysed by 3-hydroxyacyl-CoA dehydrogenase / enoyl-CoA hydratase / 3-hydroxybutyryl-CoA epimerase / enoyl-CoA isomerase: fadB.
* 2-Octaprenyl-6-methoxy-1,4-benzoquinone <=> 2-Octaprenyl-3-methyl-6-methoxy-1,4-benzoquinone. 2-Octaprenyl-6-methoxy-1,4-benzoquinone + S-Adenosyl-L-methionine <=> 2-Octaprenyl-3-methyl-6-methoxy-1,4-benzoquinone + S-Adenosyl-L-homocysteine (R04990). Catalysed by demethylmenaquinone methyltransferase / 2-methoxy-6-polyprenyl-1,4-benzoquinol methylase: ubiE.
* 2-Octaprenyl-3-methyl-5-hydroxy-6-methoxy-1,4-benzoquinone <=> Ubiquinone-8. 2-Octaprenyl-3-methyl-5-hydroxy-6-methoxy-1,4-benzoquinone + S-Adenosyl-L-methionine <=> Ubiquinone-8 + S-Adenosyl-L-homocysteine (R05614, EC 2.1.1.64). Catalysed by 2-polyprenyl-6-hydroxyphenyl methylase / 3-demethylubiquinone-9 3-methyltransferase: ubiG.
* UDP-glucose <=> D-Glucose 1-phosphate. UTP + D-Glucose 1-phosphate <=> Diphosphate + UDP-glucose (R00289, EC 2.7.7.9). Catalysed by UTP--glucose-1-phosphate uridylyltransferase: galU (V6W80_10250).
* alpha,alpha'-Trehalose 6-phosphate <=> alpha,alpha-Trehalose. alpha,alpha'-Trehalose 6-phosphate + H2O <=> alpha,alpha-Trehalose + Orthophosphate (R02778, EC 3.1.3.12). Catalysed by trehalose 6-phosphate phosphatase: otsB (V6W80_02515).

[Other genes on the map]
* glpE (V6W80_01845): thiosulfate sulfurtransferase [K02439; EC 2.8.1.1]
* plsX (V6W80_16960): phosphate acyltransferase [K03621; EC 2.3.1.274]

This pathway is Biosynthesis of secondary metabolites - Pseudomonas benzopyrenica.
KEGG pathway pben01110

[Modules complete in this genome]
* Valine/isoleucine biosynthesis, pyruvate => valine / 2-oxobutanoate => isoleucine (M00019)
* Cysteine biosynthesis, serine => cysteine (M00021)
* Shikimate pathway, phosphoenolpyruvate + erythrose-4P => chorismate (M00022)
* Tryptophan biosynthesis, chorismate => tryptophan (M00023)
* Phenylalanine biosynthesis, chorismate => phenylpyruvate => phenylalanine (M00024)
* Riboflavin biosynthesis, plants and bacteria, GTP => riboflavin/FMN/FAD (M00125)
* C10-C20 isoprenoid biosynthesis, bacteria (M00364)
* Histidine biosynthesis, PRPP => histidine (M00026)
* Ubiquinone biosynthesis, prokaryotes, chorismate (+ polyprenyl-PP) => ubiquinol (M00117)
* Heme biosynthesis, plants and bacteria, glutamate => heme (M00121)
* C5 isoprenoid biosynthesis, non-mevalonate pathway (M00096)
* Leucine biosynthesis, 2-oxoisovalerate => 2-oxoisocaproate (M00432)
* dTDP-L-Rha biosynthesis, Glc-1P => dTDP-L-Rha (M00793)
* Zeaxanthin biosynthesis, lycopene => beta-carotene => zeaxanthin (M01045)
